Cardiolipin Biosynthesis CL(a-13:0/i-16:0/i-15:0/i-18:0) (SMP0046718, PW047624)

Organism: Homo sapiens
Category: Disease

Summary
Cardiolipin (CL) is an important component of the inner mitochondrial membrane where it constitutes about 20% of the total lipid composition. It is essential for the optimal function of numerous enzymes that are involved in mitochondrial energy metabolism. (Wikipedia) Cardiolipin biosynthesis occurs mainly in the mitochondria, but there also exists an alternative synthesis route for CDP-diacylglycerol that takes place in the endoplasmic reticulum. This second route may supplement this pathway. All membrane-localized enzymes are coloured dark green in the image. First, dihydroxyacetone phosphate (or glycerone phosphate) from glycolysis is used by the cytosolic enzyme glycerol-3-phosphate dehydrogenase [NAD(+)] to synthesize sn-glycerol 3-phosphate. Second, the mitochondrial outer membrane enzyme glycerol-3-phosphate acyltransferase esterifies an acyl-group to the sn-1 position of sn-glycerol 3-phosphate to form 1-acyl-sn-glycerol 3-phosphate (lysophosphatidic acid or LPA). Third, the enzyme 1-acyl-sn-glycerol-3-phosphate acyltransferase converts LPA into phosphatidic acid (PA or 1,2-diacyl-sn-glycerol 3-phosphate) by esterifying an acyl-group to the sn-2 position of the glycerol backbone. PA is then transferred to the inner mitochondrial membrane to continue cardiolipin synthesis. Fourth, magnesium-dependent phosphatidate cytidylyltransferase catalyzes the conversion of PA into CDP-diacylglycerol. Fifth, CDP-diacylglycerol--glycerol-3-phosphate 3-phosphatidyltransferase synthesizes phosphatidylglycerophosphate (PGP). Sixth, phosphatidylglycerophosphatase and protein-tyrosine phosphatase dephosphorylates PGP to form phosphatidylglycerol (PG). Last, cardiolipin synthase catalyzes the synthesis of cardiolipin by transferring a phosphatidyl group from a second CDP-diacylglycerol to PG. It requires a divalent metal cation cofactor. Newly synthesized cardiolipins undergo remodeling, a process carried out by the enzyme tafazzin. A mutated tafazzin gene disrupts this post-synthetic remodeling and causes Barth syndrome (BTHS), an X-linked human disease (PMID: 16973164). BTHS patients seem to lack acyl specificity and consequently, many potential cardiolipin species can exist (PMID: 16226238).

Proteins
Phosphatidate cytidylyltransferase 2 (CDS2, O95674); Cardiolipin synthase (CRLS1, Q9UJA2); CDP-diacylglycerol--glycerol-3-phosphate 3-phosphatidyltransferase, mitochondrial (PGS1, Q32NB8); Glycerol-3-phosphate acyltransferase 1, mitochondrial (GPAM, Q9HCL2); Glycerol-3-phosphate dehydrogenase [NAD(+)], cytoplasmic (GPD1, P21695); Phosphatidylglycerophosphatase and protein-tyrosine phosphatase 1 (PTPMT1, Q8WUK0); 1-acyl-sn-glycerol-3-phosphate acyltransferase epsilon (AGPAT5, Q9NUQ2)

Metabolites
Anteisotridecanoyl-CoA; CDP-DG(a-13:0/i-16:0); CDP-DG(i-15:0/i-18:0); CL(a-13:0/i-16:0/i-15:0/i-18:0); Coenzyme A; Cytidine monophosphate; Cytidine triphosphate; Dihydroxyacetone phosphate; Glycerol 3-phosphate; Hydrogen Ion; Isohexadecanoyl-CoA; LPA(a-13:0/0:0); NAD; NADH; PA(a-13:0/i-16:0); PG(a-13:0/i-16:0); PGP(a-13:0/i-16:0); Phosphate; Pyrophosphate; Water

Reactions
1. NADH + Dihydroxyacetone phosphate + Hydrogen Ion => NAD + Glycerol 3-phosphate; catalysed by Glycerol-3-phosphate dehydrogenase [NAD(+)], cytoplasmic (GPD1)
2. Anteisotridecanoyl-CoA + Glycerol 3-phosphate => Coenzyme A + LPA(a-13:0/0:0); catalysed by Glycerol-3-phosphate acyltransferase 1, mitochondrial (GPAM)
3. Isohexadecanoyl-CoA + LPA(a-13:0/0:0) => Coenzyme A + PA(a-13:0/i-16:0); catalysed by 1-acyl-sn-glycerol-3-phosphate acyltransferase epsilon (AGPAT5)
4. Cytidine triphosphate + PA(a-13:0/i-16:0) => CDP-DG(a-13:0/i-16:0) + Pyrophosphate; catalysed by Phosphatidate cytidylyltransferase 2 (CDS2); EC 2.7.7.41
5. CDP-DG(a-13:0/i-16:0) + Glycerol 3-phosphate => Cytidine monophosphate + PGP(a-13:0/i-16:0); catalysed by CDP-diacylglycerol--glycerol-3-phosphate 3-phosphatidyltransferase, mitochondrial (PGS1); EC 2.7.8.5
6. Water + PGP(a-13:0/i-16:0) => Phosphate + PG(a-13:0/i-16:0); catalysed by Phosphatidylglycerophosphatase and protein-tyrosine phosphatase 1 (PTPMT1)
7. CDP-DG(i-15:0/i-18:0) + PG(a-13:0/i-16:0) => Cytidine monophosphate + CL(a-13:0/i-16:0/i-15:0/i-18:0); catalysed by Cardiolipin synthase (CRLS1)

Linked pathways
Glycolysis via Dihydroxyacetone phosphate

References
PMID 16678169, PMID 21173190, PMID 22409430, PMID 18238778, PMID 16460752, PMID 24549054, PMID 7772607, PMID 14702039, PMID 17974005